fucose degradation in an organism or community that the file does not name
Subsystem of GCA_013009555.1 (dienerlab/2026_strain_course), a genome-scale metabolic model of an organism or community that the file does not name. It holds 3 reactions and 6 genes.

1. L-fucose aldose-ketose-isomerase (rxn02263_c0), EC 5.3.1.25
   L-Fucose <-> L-Fuculose  (cytosol)
   Genes: CP046176_1_193

2. ATP:L-fuculose 1-phosphotransferase (rxn02319_c0), EC 2.7.1.51
   ATP + L-Fuculose -> H+ + ADP + L-Fuculose1-phosphate  (cytosol)
   Genes: CP046176_1_3821 or CP046176_1_997

3. L-Fuculose-1-phosphate lactaldehyde-lyase (rxn01620_c0), EC 4.1.2.17
   L-Fuculose1-phosphate <-> Glycerone-phosphate + L-Lactaldehyde  (cytosol)
   Genes: CP046176_1_1439 or CP046176_1_192 or CP046176_1_3469